AGORA2 Streptococcus agalactiae str Gottschalk 992B: Reactions with no subsystem
Organism: Streptococcus agalactiae str Gottschalk 992B
10 reactions and 12 genes.

reaction | equation | compartment | EC | gene rule | PMID
ATPS4: ATP synthase (four protons for one ATP) | ADP [cytosol] + 4 H+ [extracellular space] + phosphate [cytosol] => ATP [cytosol] + H2O [cytosol] + 3 H+ [cytosol] | several | 3.6.3.14 | unknown genes and SAG0214_RS113150 and unknown gene and SAG0214_RS113140 and (WP_000068054.1 or SAG0214_RS113155) and SAG0214_RS113135 and SAG0214_RS113145 | -
FLVRx: flavin reductase (NAD) | H+ + NADH + Riboflavin => NAD+ + Reduced riboflavin | cytosol | 1.5.1.36, 1.5.1.41 | SAG0214_RS116730 | -
FRDOr: ferredoxin oxidoreductase | Reduced ferredoxin + NADP+ <=> Oxidized ferredoxin + H+ + NADPH | cytosol | 1.18.1.2 | WP_001044167.1 | -
NADH10: NADH dehydrogenase (menaquinone-8 & 0 protons) | H+ + Menaquinone 8 + NADH => Menaquinol 8 + NAD+ | cytosol | 1.6.5.3 | SAG0214_RS112620 or QOR44_RS02615 [WP_000367664.1] | -
NADH5: NADH dehydrogenase (ubiquinone-8 ) | H+ + NADH + Ubiquinone-8 => NAD+ + Ubiquinol-8 | cytosol | 1.6.5.3 | QOR44_RS02615 [WP_000367664.1] or SAG0214_RS112620 | -
NADH6: NADH dehydrogenase (ubiquinone-8 & 3.5 protons) | 4.5 H+ [cytosol] + NADH [cytosol] + Ubiquinone-8 [cytosol] => 3.5 H+ [extracellular space] + NAD+ [cytosol] + Ubiquinol-8 [cytosol] | several | 1.6.5.3 | nox [WP_000036813.1] or WP_000137253.1 | -
NADH7: NADH dehydrogenase (menaquinone-8 & 2 protons) | 3 H+ [cytosol] + Menaquinone 8 [cytosol] + NADH [cytosol] => 2 H+ [extracellular space] + Menaquinol 8 [cytosol] + NAD+ [cytosol] | several | 1.6.5.3 | nox [WP_000036813.1] or WP_000137253.1 | -
NADH8: NADH dehydrogenase (demethylmenaquinone-8 & 2.8 protons) | 2-Demethylmenaquinone 8 [cytosol] + 3.8 H+ [cytosol] + NADH [cytosol] => 2-Demethylmenaquinol 8 [cytosol] + 2.8 H+ [extracellular space] + NAD+ [cytosol] | several | 1.6.5.3 | nox [WP_000036813.1] or WP_000137253.1 | -
NADH9: NADH dehydrogenase (demethylmenaquinone-8 & 0 protons) | 2-Demethylmenaquinone 8 + H+ + NADH => 2-Demethylmenaquinol 8 + NAD+ | cytosol | 1.6.5.3 | QOR44_RS02615 [WP_000367664.1] or SAG0214_RS112620 | -
bio1 | 0.0079397 10-Formyltetrahydrofolate + 0.0079397 2-Demethylmenaquinone 8 + 0.0079397 5-Methyltetrahydrofolate + 0.0079397 acyl carrier protein + 0.0018061 Peptidoglycan polymer (n subunits) + 0.0079397 Adenosylcobalamin + 0.0018061 Anteisoheptadecanoyllipoteichoic acid (n=24), linked, unsubstituted + 0.0018061 Anteisoheptadecanoyllipoteichoic acid (n=24), linked, N-acetyl-D-glucosamine + 0.0018061 Anteisoheptadecanoyllipoteichoic acid (n=24), linked, D-alanine substituted + 0.0018061 Anteisoheptadecanoyllipoteichoic acid (n=24), linked, glucose substituted + 0.26756 L-alanine + 0.0079397 S-Adenosyl-L-methionine + 0.1934 L-arginine + 0.14833 L-asparagine + 0.14833 L-aspartate + 41.2914 ATP + 0.0079397 calcium(2+) + 0.0079397 Chloride + 0.0085871 cardiolipin (tetraoctadecanoyl, n-C18:0) + 0.0085871 cardiolipin (14-methyl-hexadecanoyl, anteiso-C17) + 0.0085871 cardiolipin (15-methyl-hexadecanoyl, iso-C17) + 0.0079397 CoA + 0.0079397 Co2+ + 0.026124 CTP + 0.0079397 Cu2+ + 0.056954 L-cysteine + 0.01739 dATP + 0.0094877 dCTP + 0.0094877 dGTP + DNA replication + 0.01739 dTTP + 0.0079397 FAD + 0.0079397 Fe2+ + 0.0079397 Fe3+ + 0.261 L-glutamine + 0.261 L-glutamate + 0.40933 Glycine + 0.0018061 glycerol teichoic acid (n=45), linked, unsubstituted + 0.0018061 glycerol teichoic acid (n=45), linked, D-ala substituted + 0.0018061 glycerol teichoic acid (n=45), linked, glucose substituted + 0.0079397 Reduced glutathione + 0.042403 GTP + 41.257 H+ + 0.081948 L-histidine + 0.0018061 Isoheptadecanoyllipoteichoic acid (n=24), linked, unsubstituted + 0.0018061 Isoheptadecanoyllipoteichoic acid (n=24), linked, N-acetyl-D-glucosamine + 0.0018061 Isoheptadecanoyllipoteichoic acid (n=24), linked, D-alanine substituted + 0.0018061 Isoheptadecanoyllipoteichoic acid (n=24), linked, glucose substituted + 0.27043 L-isoleucine + 0.0079397 potassium + 0.34746 L-leucine + 0.3237 L-lysine + 0.1135 L-methionine + 0.0079397 magnesium + 0.0079397 Mn2+ + 0.0079397 Menaquinone 8 + 0.0079397 NAD+ + 0.0079397 NADP+ + 0.0085871 phosphatidylethanolamine (dioctadecanoyl, n-C18:0) + 0.0085871 Phosphatidylethanolamine (14-methyl-hexadecanoyl, anteiso-C17) + 0.0085871 Phosphatidylethanolamine (15-methyl-hexadecanoyl, iso-C17) + 0.0085871 Phosphatidylglycerol (dioctadecanoyl, n-C18:0) + 0.0085871 Phosphatidylglycerol (14-methyl-hexadecanoyl, anteiso-C17) + 0.0085871 Phosphatidylglycerol (15-methyl-hexadecanoyl, iso-C17) + 0.17619 L-phenylalanine + 0.0079397 Protoheme + 0.16103 L-proline + Protein biosynthesis + 0.0079397 Putrescine + 0.0079397 Pyridoxal 5-phosphate + 0.0079397 Ubiquinone-8 + 0.0079397 Riboflavin + RNA transcription + 0.21675 L-serine + 0.0079397 Siroheme + 0.0079397 sulfate + 0.0079397 Spermidine + 0.0018061 Stearoyllipoteichoic acid (n=24), linked, unsubstituted + 0.0018061 Stearoyllipoteichoic acid (n=24), linked, N-acetyl-D-glucosamine + 0.0018061 Stearoyllipoteichoic acid (n=24), linked, D-alanine substituted + 0.0018061 Stearoyllipoteichoic acid (n=24), linked, glucose substituted + 0.0018061 minor teichoic acid (acetylgalactosamine glucose phosphate, n=30) + 0.0079397 5,6,7,8-Tetrahydrofolate + 0.0079397 Thiamine diphosphate + 0.18684 L-threonine + 0.054496 L-tryptophan + 0.11104 L-tyrosine + 0.0018061 Undecaprenyl diphosphate + 0.028225 UTP + 0.30772 L-valine + 0.0079397 Zinc => 0.0072242 Peptidoglycan polymer (n-1 subunits) + 41.257 ADP + 0.0079397 apoprotein + Produced biomass + 0.0079397 Cobinamide + 0.0079397 5,6-Dimethylbenzimidazole + 45.354 H2O + 41.2491 phosphate + 0.1849 Diphosphate | cytosol | - | - | -

Genes: SAG0214_RS113150, SAG0214_RS113140, WP_000068054.1, SAG0214_RS113155, SAG0214_RS113135, SAG0214_RS113145, SAG0214_RS116730, WP_001044167.1, SAG0214_RS112620, QOR44_RS02615, nox, WP_000137253.1